One subsystem of BiGGr 562_61488, a genome-scale metabolic model of Escherichia coli (genome 562.61488): 14 reactions and 8 genes.
The model file names no subsystems; reactions are grouped by the subsystem or pathway that their identifiers have in BiGG, VMH, KEGG or MetaCyc, so a group may be only a fragment of its pathway.

reaction | equation | compartment | EC | gene rule | PMID
HCO3 equilibration reaction | CO2 + H2O <=> hydron + hydrogencarbonate | cytosol | - | EEGBOGML_00884 | -
Cyanate aminohydrolase | cyanate + 3 hydron + hydrogencarbonate => 2 CO2 + ammonium | cytosol | 4.2.1.104 | GAP | -
Ureidoglycolate hydrolase | H2O + 2 hydron + (-)-ureidoglycolate => CO2 + glyoxylate + 2 ammonium | cytosol | 3.5.1.116, 3.5.3.19 | EEGBOGML_01277 | -
Carbamate kinase | ATP(4-) + CO2 + ammonium <=> ADP(3-) + carbamoyl phosphate(2-) + 2 hydron | cytosol | 2.7.2.2 | EEGBOGML_01291 | -
NADH:flavorubredoxin oxidoreductase | hydron + NADH(2-) + 2 nitric oxide => H2O + dinitrogen oxide + NAD(1-) | cytosol | 1.7.1.14 | EEGBOGML_03789 and EEGBOGML_03790 | -
Allantoate amidinohydrolase | allantoate + H2O + 2 hydron => CO2 + ammonium + (S)-2-ureidoglycine zwitterion | cytosol | - | GAP | -
ureidoglycine aminohydrolase | H2O + (S)-2-ureidoglycine zwitterion => ammonium + (-)-ureidoglycolate | cytosol | - | GAP | -
allantoinase | 1-(5-hydroxy-2-oxo-2,3-dihydroimidazol-4-yl)urea + H2O => allantoate + hydron | cytosol | 3.5.2.5 | EEGBOGML_01283 | -
nitric oxide dioxygenase | NADPH(4-) + 2 nitric oxide + 2 dioxygen => hydron + NADP(3-) + 2 nitrate | cytosol | 1.14.12.17 | EEGBOGML_03668 | -
nitric oxide dioxygenase | NADH(2-) + 2 nitric oxide + 2 dioxygen => hydron + NAD(1-) + 2 nitrate | cytosol | 1.14.12.17 | EEGBOGML_03668 | -
oxamate transcarbamoylase | oxalurate + phosphate => carbamoyl phosphate(2-) + oxamate | cytosol | 2.1.3.5 | - | -
4-(2-Aminoethyl)-1,2-benzenediol:oxygen oxidoreductase(deaminating)(flavin-containing) | dopaminium(1+) + H2O + dioxygen => 3,4-dihydroxyphenylacetaldehyde + hydrogen peroxide + ammonium | periplasm | 1.4.3.21, 1.4.3.4, 1.4.9.2 | GAP | -
Tyramine:oxygen oxidoreductase(deaminating)(flavin-containing) (periplasm) | H2O + dioxygen + tyraminium => (4-hydroxyphenyl)acetaldehyde + hydrogen peroxide + ammonium | periplasm | 1.4.3.21, 1.4.3.22, 1.4.3.4 | GAP | -
Phenethylamine oxidase | H2O + dioxygen + 2-phenylethanaminium => hydrogen peroxide + ammonium + phenylacetaldehyde | periplasm | 1.4.3.21, 1.4.3.22, 1.4.3.4 | GAP | -

Genes: EEGBOGML_00884, EEGBOGML_01283, EEGBOGML_01277, EEGBOGML_01291, EEGBOGML_03668, EEGBOGML_03789, EEGBOGML_03790, GAP

Subsystem: Nitrogen metabolism